Glycolysis/gluconeogenesis in Desulfovibrio piger ATCC 29098
Subsystem of AGORA 1.03 Desulfovibrio piger ATCC 29098, a genome-scale metabolic model of Desulfovibrio piger ATCC 29098. It holds 21 reactions and 17 genes.

1. Acetyl Coenzyme A Synthetase (ACS), EC 6.2.1.1
   acetate + ATP + CoA → Acetyl-CoA + AMP + Diphosphate  (cytosol)
   Genes: 411464.8.peg.1127

2. pyruvate dehydrogenase (dihydrolipoamide) reversible (PDHbr), EC 2.3.1.12, 2.3.1.168
   S-Acetyldihydrolipoamide + CoA ⇌ Acetyl-CoA + dihydrolipoamide  (cytosol)

3. pyruvate dehydrogenase (dihydrolipoamide dehydrogenase) (PDHc)
   dihydrolipoamide + NAD+ → H+ + lipoamide + NADH  (cytosol)
   Genes: 411464.8.peg.834

4. pyruvate dehydrogenase (lipoamide) (PDHa), EC 1.2.4.1
   H+ + lipoamide + pyruvate → S-Acetyldihydrolipoamide + CO2  (cytosol)

5. alcohol dehydrogenase (ethanol) (ALCD2x), EC 1.1.1.1, 1.1.1.71
   ethanol + NAD+ ⇌ acetaldehyde + H+ + NADH  (cytosol)
   Genes: 411464.8.peg.1177

6. Enolase (ENO), EC 4.2.1.11
   D-Glycerate 2-phosphate ⇌ H2O + Phosphoenolpyruvate  (cytosol)
   Genes: 411464.8.peg.1575

7. Pyruvate Kinase (PYK), EC 2.7.1.40
   ADP + H+ + Phosphoenolpyruvate → ATP + pyruvate  (cytosol)
   Genes: 411464.8.peg.168

8. L-Lactate Dehydrogenase (LDH_L), EC 1.1.1.27
   (S)-lactate + NAD+ ⇌ H+ + NADH + pyruvate  (cytosol)

9. phosphoenolpyruvate synthase (PPS), EC 2.7.9.2
   ATP + H2O + pyruvate → AMP + 2 H+ + Phosphoenolpyruvate + phosphate  (cytosol)
   Genes: 411464.8.peg.877

10. Phosphoglycerate Mutase (PGM), EC 5.4.2.1, 5.4.2.11, 5.4.2.12
   D-Glycerate 2-phosphate ⇌ 3-Phospho-D-glycerate  (cytosol)
   Genes: 411464.8.peg.206

11. Phosphoglycerate Kinase (PGK), EC 2.7.2.3
   3-Phospho-D-glycerate + ATP ⇌ 3-Phospho-D-glyceroyl phosphate + ADP  (cytosol)
   Genes: 411464.8.peg.1868

12. Glyceraldehyde-3-Phosphate Dehydrogenase (GAPD), EC 1.2.1.12, 1.2.1.59
   Glyceraldehyde 3-phosphate + NAD+ + phosphate ⇌ 3-Phospho-D-glyceroyl phosphate + H+ + NADH  (cytosol)
   Genes: 411464.8.peg.1566 or 411464.8.peg.2142

13. Phosphoglucomutase (PGMT), EC 5.4.2.2, 5.4.2.5, 5.4.2.8
   D-Glucose 1-phosphate ⇌ D-Glucose 6-phosphate  (cytosol)
   Genes: 411464.8.peg.989

14. alpha-D-Glucose 6-phosphate ketol-isomerase (G6PI), EC 5.1.3.15, 5.3.1.9
   D-Glucose 6-phosphate ⇌ beta-D-glucose 6-phosphate  (cytosol)
   Genes: 411464.8.peg.2382

15. beta-D-Glucose 6-phosphate ketol-isomerase (G6PI3), EC 5.3.1.9
   beta-D-glucose 6-phosphate ⇌ D-Fructose 6-phosphate  (cytosol)
   Genes: 411464.8.peg.2382

16. Phosphofructokinase (PFK), EC 2.7.1.11
   ATP + D-Fructose 6-phosphate → ADP + D-Fructose 1,6-bisphosphate + H+  (cytosol)
   Genes: 411464.8.peg.467

17. Fructose-Bisphosphate Aldolase (FBA), EC 4.1.2.13
   D-Fructose 1,6-bisphosphate ⇌ Dihydroxyacetone phosphate + Glyceraldehyde 3-phosphate  (cytosol)
   Genes: 411464.8.peg.2141

18. Triose-Phosphate Isomerase (TPI), EC 5.3.1.1
   Dihydroxyacetone phosphate ⇌ Glyceraldehyde 3-phosphate  (cytosol)
   Genes: 411464.8.peg.436

19. Fructose-Bisphosphatase (FBP), EC 3.1.3.11
   D-Fructose 1,6-bisphosphate + H2O → D-Fructose 6-phosphate + phosphate  (cytosol)
   Genes: 411464.8.peg.1210 or 411464.8.peg.812

20. Pyrophosphate--fructose 6-phosphate 1-phosphotransferase, beta subunit (EC 2.7.1.90) (PFK(ppi))
   D-Fructose 6-phosphate + Diphosphate → D-Fructose 1,6-bisphosphate + H+ + phosphate  (cytosol)
   Genes: 411464.8.peg.467

21. Glucose-6-Phosphate Isomerase (PGI), EC 5.3.1.9
   D-Glucose 6-phosphate ⇌ D-Fructose 6-phosphate  (cytosol)
   Genes: 411464.8.peg.2382

Genes: 411464.8.peg.1127, 411464.8.peg.1177, 411464.8.peg.1575, 411464.8.peg.2141, 411464.8.peg.1210, 411464.8.peg.812, 411464.8.peg.2382, 411464.8.peg.1566, 411464.8.peg.2142, 411464.8.peg.834, 411464.8.peg.467, 411464.8.peg.1868, 411464.8.peg.206, 411464.8.peg.989, 411464.8.peg.877, 411464.8.peg.168, 411464.8.peg.436